One subsystem of AGORA2 Pseudomonas fluorescens SS101, a genome-scale metabolic model of Pseudomonas fluorescens SS101, version 2.01: 3 reactions and 6 genes.
Reactions are grouped by the subsystem they have in other AGORA2 strains.

1. Malonate decarboxylase, EC 4.1.1.89
   Malonate + H+ -> Acetate + CO2  (cytoplasm)
   Genes: PFLSS101_RS01965 and unknown gene and PFLSS101_RS01970 and unknown genes and PFLSS101_RS01975 and PFLSS101_RS01955

2. NADPH protein-disulfide oxidoreductase
   NADP+ + Protein dithiol <-> H+ + NADPH + Protein disulfide  (cytoplasm)
   Genes: PFLSS101_RS08605

3. Peptide-methionine thioredoxin-disulfide S-oxidoreductase
   H2O + Peptide-L-methionine + Oxidized thioredoxin <-> Peptide-L-methionine (R)-S-oxide + Reduced thioredoxin  (cytoplasm)
   Genes: PFLSS101_RS17975

Subsystem: Others